Pyrimidine metabolism in an organism or community that the file does not name
Subsystem of LF_bin_3_pep (JianfengLiu1/Biohydrogen_GEMs_iMeta), a genome-scale metabolic model of an organism or community that the file does not name. It holds 8 reactions and 4 genes.
The model file names no subsystems; reactions are grouped by the subsystem or pathway that their identifiers have in BiGG, VMH, KEGG or MetaCyc, so a group may be only a fragment of its pathway.

reaction | equation | compartment | EC | gene rule | PMID
BUPN: Beta-ureidopropionase | N-Carbamoyl-beta-alanine + H2O + 2 H+ => Beta-Alanine + CO2 + Ammonium | cytosol | 3.5.1.6 | - | -
DCMPDA: DCMP deaminase | DCMP + H2O + H+ => DUMP + Ammonium | cytosol | 3.5.4.12 | LF_bin_3_GM000941 | -
TMDS3: Thymidylate synthase (FAD dependent) | DUMP + H+ + 5,10-Methylenetetrahydrofolate + NADPH => DTMP + NADP+ + 5,6,7,8-Tetrahydrofolate | cytosol | 2.1.1.148 | - | -
PYK5: Pyruvate kinase(5) | H+ + IDP + Phosphoenolpyruvate => ITP + Pyruvate | cytosol | 2.7.1.40 | LF_bin_3_GM001222 | -
PYNP1: Pyrimidine-nucleoside phosphorylase (cytosine) | Cytosine + Alpha-D-Ribose 1-phosphate <=> Cytidine + Phosphate | cytosol | 2.4.2.2 | LF_bin_3_GM000911 | -
RNTR3_2 | CTP + Reduced FMN => DCTP + FMN C17H19N4O9P + H2O | cytosol | - | LF_bin_3_GM001317 | -
RNTR4_2 | Reduced FMN + UTP => DUTP + FMN C17H19N4O9P + H2O | cytosol | - | LF_bin_3_GM001317 | -
DHNCM | (S)-Dihydroorotate + H2O <=> N-Carbamoyl-L-aspartate + H+ | cytosol | - | - | -

Genes: LF_bin_3_GM000941, LF_bin_3_GM001222, LF_bin_3_GM000911, LF_bin_3_GM001317